One subsystem of ModelinRefCondition_4adcho_c (bgoli/cbmpy-dev), a genome-scale metabolic model of an organism or community that the file does not name: 19 reactions.
The model file names no subsystems; reactions are grouped by the subsystem or pathway that their identifiers have in BiGG, VMH, KEGG or MetaCyc, so a group may be only a fragment of its pathway.

1. UDPglucose--hexose-1-phosphate uridylyltransferase, EC 2.7.7.12
   alpha-D-Galactose 1-phosphate + UDPglucose <-> UDPgalactose + D-Glucose 1-phosphate  (cytosol)

2. phosphoglucomutase, EC 5.4.2.2, 5.4.2.5, 5.4.2.8
   D-Glucose 1-phosphate <-> D-Glucose 6-phosphate  (cytosol)

3. UDPglucose 4-epimerase, EC 5.1.3.2
   UDPglucose <-> UDPgalactose  (cytosol)

4. lacaldehyde reductase (S-propane-1,2-diol forming), EC 1.1.1.77
   H+ + NADH + L-Lactaldehyde <-> NAD+ + (S)-Propane-1,2-diol  (cytosol)

5. D-fructokinase // D-fructose(D-mannose)kinase // fructokinase // fructokinase (phosphorylating), EC 2.7.1.1, 2.7.1.4
   ATP + D-Fructose -> ADP + H+ + D-Fructose 6-phosphate  (cytosol)

6. mannose-6-phosphate isomerase, EC 5.3.1.8
   D-Mannose 6-phosphate <-> D-Fructose 6-phosphate  (cytosol)

7. phosphopentomutase, EC 5.4.2, 5.4.2.2, 5.4.2.7
   alpha-D-Ribose 1-phosphate <-> alpha-D-Ribose 5-phosphate  (cytosol)

8. Phosphoglycolate phosphatase, EC 3.1.3.18
   H2O + 2-Phosphoglycolate -> Phosphate + Glycolate  (cytosol)

9. phosphomannomutase, EC 5.4.2.8
   D-Mannose 1-phosphate <-> D-Mannose 6-phosphate  (cytosol)

10. Deoxyribokinase, EC 2.7.1.15
   ATP + Deoxyribose -> ADP + H+ + 2-Deoxy-D-ribose 5-phosphate  (cytosol)

11. deoxyribose-phosphate aldolase, EC 4.1.2.4
   2-Deoxy-D-ribose 5-phosphate -> Acetaldehyde + Glyceraldehyde 3-phosphate  (cytosol)

12. alcohol dehydrogenase (glycerol), EC 1.1.1.21, 1.1.1.72
   H+ + NADH + D-Glyceraldehyde <-> NAD+ + Glycerol  (cytosol)

13. Glycerol dehydrogenase, EC 1.1.1.6
   NAD+ + Glycerol -> H+ + NADH + Dihydroxyacetone  (cytosol)

14. glycerol kinase, EC 2.7.1.30
   ATP + Glycerol -> ADP + H+ + Glycerol 3-phosphate  (cytosol)

15. glycerol-3-phosphate dehydrogenase (NAD), EC 1.1.1.94
   NAD+ + Glycerol 3-phosphate <-> H+ + NADH + Dihydroxyacetone phosphate  (cytosol)

16. Phosphofructokinase (2), EC 2.7.1.11, 2.7.1.144, 2.7.1.56
   ATP + D-Tagatose 6-phosphate -> ADP + H+ + D-Tagatose 1,6-biphosphate  (cytosol)

17. Cytidine hydrolase, EC 3.2.2.3, 3.2.2.8
   H2O + Cytidine -> Cytosine + D-Ribose  (cytosol)

18. ribokinase, EC 2.7.1.15
   ATP + D-Ribose -> ADP + H+ + alpha-D-Ribose 5-phosphate  (cytosol)

19. tartronate semialdehyde reductase, EC 1.1.1, 1.1.1.60
   H+ + NADH + 2-Hydroxy-3-oxopropanoate <-> NAD+ + (R)-Glycerate  (cytosol)

Subsystem: Alternate Carbon Metabolism